One subsystem of Path2Models BMID000000141178, a genome-scale metabolic model of Lactobacillus acidophilus (strain ATCC 700396 / NCK56 / N2 / NCFM): 10 reactions and 6 genes.
The model assigns no subsystems; reactions are grouped by the KEGG pathway of their KEGG reaction, so a group may be only a fragment of its pathway. Arrows are two-way because the pipeline did not curate directions.

1. Succinate-semialdehyde:NAD+ oxidoreductase, EC 1.2.1.16, 1.2.1.24
   2 H(+) + NADH(2-) + succinate(2-) <=> 4-oxobutanoate + H2O + NAD(+)  (intracellular)
   Genes: LBA1632

2. butanal:NAD+ oxidoreductase (CoA-acylating), EC 1.2.1.10, 1.2.1.57
   H(+) + NADH(2-) + butanoyl-CoA <=> butanal + CoA + NAD(+)  (intracellular)
   Genes: LBA0461

3. R03545, EC 1.1.1.-
   H(+) + butanal + NADPH <=> butan-1-ol + NADP(+)  (intracellular)

4. Succinate-semialdehyde:NADP+ oxidoreductase, EC 1.2.1.16, 1.2.1.79
   2 H(+) + succinate(2-) + NADPH <=> 4-oxobutanoate + H2O + NADP(+)  (intracellular)
   Genes: LBA1632

5. butanal:NADP+ oxidoreductase (CoA-acylating), EC 1.2.1.10, 1.2.1.57
   H(+) + butanoyl-CoA + NADPH <=> butanal + CoA + NADP(+)  (intracellular)

6. Succinate:ubiquinone oxidoreductase, EC 1.3.5.1
   succinate(2-) + Ubiquinone <=> Ubiquinol + fumarate(2-)  (intracellular)
   Genes: LBA0064 or LBA0908

7. Acetyl-CoA:acetyl-CoA C-acetyltransferase, EC 2.3.1.16, 2.3.1.9
   CoA + acetoacetyl-CoA(4-) <=> 2 acetyl-CoA(4-)  (intracellular)
   Genes: LBA0626

8. acetyl-CoA:acetoacetyl-CoA C-acetyltransferase (thioester-hydrolysing, carboxymethyl-forming), EC 2.3.3.10, 4.1.3.5
   H(+) + CoA + (3S)-3-hydroxy-3-methylglutaryl-CoA(5-) <=> acetoacetyl-CoA(4-) + H2O + acetyl-CoA(4-)  (intracellular)
   Genes: LBA0628

9. (S)-3-hydroxy-3-methylglutaryl-CoA acetoacetate-lyase (acetyl-CoA-forming), EC 4.1.3.4
   acetoacetate + acetyl-CoA(4-) <=> (3S)-3-hydroxy-3-methylglutaryl-CoA(5-)  (intracellular)

10. pyruvate:ferredoxin 2-oxidoreductase (CoA-acetylating), EC 1.2.7.-, 1.2.7.1
   H(+) + CO(2) + reduced ferredoxin + acetyl-CoA(4-) <=> CoA + oxidized ferredoxin + pyruvate  (intracellular)

Subsystem: Butanoate metabolism